Core_model_1_0_0_alpha (Subasree514/Flux_Simulations): Reactions with no subsystem
Organism: an organism or community that the file does not name
305 reactions.

reaction | equation | compartment | EC | gene rule | PMID
10_FORMYL_THF_pc | 10-FORMYL-THF [plastid] ⇌ 10-FORMYL-THF [cytoplasm] | several | - | - | -
2KG_ACONITATE_mc | H+ [cytoplasm] + 2-KETOGLUTARATE [mitochondrion] + CIS-ACONITATE [cytoplasm] ⇌ 2-KETOGLUTARATE [cytoplasm] + H+ [mitochondrion] + CIS-ACONITATE [mitochondrion] | several | - | - | -
2KG_CIT_mc | H+ [cytoplasm] + 2-KETOGLUTARATE [mitochondrion] + Citrate [cytoplasm] ⇌ 2-KETOGLUTARATE [cytoplasm] + H+ [mitochondrion] + Citrate [mitochondrion] | several | - | - | -
2KG_ISOCITRATE_mc | H+ [cytoplasm] + THREO-DS-ISO-CITRATE [cytoplasm] + 2-KETOGLUTARATE [mitochondrion] ⇌ 2-KETOGLUTARATE [cytoplasm] + H+ [mitochondrion] + THREO-DS-ISO-CITRATE [mitochondrion] | several | - | - | -
2KG_MAL_mc | L-Malate [cytoplasm] + 2-KETOGLUTARATE [mitochondrion] ⇌ 2-KETOGLUTARATE [cytoplasm] + L-Malate [mitochondrion] | several | - | - | -
2KG_MAL_pc | L-Malate [cytoplasm] + 2-KETOGLUTARATE [plastid] ⇌ L-Malate [plastid] + 2-KETOGLUTARATE [cytoplasm] | several | - | - | -
2KG_OAA_mc | OXALACETIC_ACID [cytoplasm] + 2-KETOGLUTARATE [mitochondrion] ⇌ 2-KETOGLUTARATE [cytoplasm] + OXALACETIC_ACID [mitochondrion] | several | - | - | -
2KG_SUC_mc | 2-KETOGLUTARATE [mitochondrion] + Succinate [cytoplasm] ⇌ Succinate [mitochondrion] + 2-KETOGLUTARATE [cytoplasm] | several | - | - | -
2_KETOGLUTARATE_xc | 2-KETOGLUTARATE [peroxisome] ⇌ 2-KETOGLUTARATE [cytoplasm] | several | - | - | -
MAL_SUC_mc | Succinate [cytoplasm] + L-Malate [mitochondrion] ⇌ L-Malate [cytoplasm] + Succinate [mitochondrion] | several | - | - | -
GLT_MAL_pc | L-Glutamate [plastid] + L-Malate [cytoplasm] ⇌ L-Malate [plastid] + L-Glutamate [cytoplasm] | several | - | - | -
GLN_GLU_mc | L-Glutamate [cytoplasm] + L-Glutamine [mitochondrion] ⇌ L-Glutamine [cytoplasm] + L-Glutamate [mitochondrion] | several | - | - | -
GLN_GLU_pc | L-Glutamine [plastid] + L-Glutamate [cytoplasm] ⇌ L-Glutamine [cytoplasm] + L-Glutamate [plastid] | several | - | - | -
GLN_PROTON_vc | H+ [vacuole] + L-Glutamine [cytoplasm] → H+ [cytoplasm] + L-Glutamine [vacuole] | several | - | - | -
GLN_PROTON_rev_vc | H+ [vacuole] + L-Glutamine [vacuole] → L-Glutamine [cytoplasm] + H+ [cytoplasm] | several | - | - | -
Phloem output | 0.0060198 L-ASPARTATE [cytoplasm] + 0.0039604 L-Serine [cytoplasm] + 0.00041867 L-Histidine [cytoplasm] + 0.00277228 L-Valine [cytoplasm] + 0.0240792 L-Glutamine [cytoplasm] + 0.0693069 beta-D-Glucose [cytoplasm] + 0.00041867 L-Cysteine [cytoplasm] + 0.00041867 L-Tryptophan [cytoplasm] + 0.00388119 L-ALPHA-ALANINE [cytoplasm] + 0.00041867 L-Arginine [cytoplasm] + 0.0124356 L-Glutamate [cytoplasm] + 0.00174257 L-Isoleucine [cytoplasm] + 0.00570297 L-Phenylalanine [cytoplasm] + 0.00221782 L-Lysine [cytoplasm] + 0.00041867 L-Tyrosine [cytoplasm] + 0.00689109 L-Threonine [cytoplasm] + 0.960396 H+ [extracellular] + 0.00041867 L-Proline [cytoplasm] + 0.000712871 Glycine [cytoplasm] + 0.00150495 L-Asparagine [cytoplasm] + 0.00041867 L-Methionine [cytoplasm] + 0.00205941 L-Leucine [cytoplasm] + 0.0792079 FRU [cytoplasm] + 0.00229703 4-AMINO-BUTYRATE [cytoplasm] + 0.732673 Sucrose [cytoplasm] → 0.960396 H+ [cytoplasm] | several | - | - | -
Arabidopsis biomass | 4.73242e-05 pMET [cytoplasm] + 0.000106345 pASP [cytoplasm] + 3.43013e-05 pHIS [cytoplasm] + 7.18158e-05 pILE [cytoplasm] + 8.99449e-05 pTHR [cytoplasm] + 0.000158726 pSER [cytoplasm] + 0.000156495 pLEU [cytoplasm] + 0.000135872 pVAL [cytoplasm] + 8.99449e-05 pGLY [cytoplasm] + 0.000103362 pPHE [cytoplasm] + 0.000128186 pGLU [cytoplasm] + 0.000198604 pALA [cytoplasm] + 0.000108295 pARG [cytoplasm] + 0.000111662 pLYS [cytoplasm] + 0.000106345 pASN [cytoplasm] + 0.000128186 pGLN [cytoplasm] + 7.20218e-05 pTYR [cytoplasm] + 0.000383178 CAII [vacuole] + 0.00228181 CELLULOSE [cytoplasm] + 0.000335783 Palmitate [cytoplasm] + 0.000153501 GLYCEROL-3P [cytoplasm] + 0.000783773 KI [vacuole] + 0.000252549 MGII [vacuole] + 0.000321076 STARCH [plastid] + 0.000494187 XYLAN [cytoplasm] + 0.000198189 L-ALPHA-ALANINE [cytoplasm] + 4.07771e-05 L-ASPARTATE [cytoplasm] + 0.000114832 Citrate [cytoplasm] + 2.47838e-06 Fumarate [cytoplasm] + 4.19579e-05 4-AMINO-BUTYRATE [cytoplasm] + 0.000151902 L-Glutamine [cytoplasm] + 0.000138102 L-Glutamate [cytoplasm] + 0.000187086 L-Malate [cytoplasm] + 6.12087e-05 Sucrose [cytoplasm] + 2.89373e-05 Succinate [cytoplasm] → | several | - | - | -
L_ASPARTATE_GLU_mc | L-Glutamate [cytoplasm] + L-ASPARTATE [mitochondrion] ⇌ L-ASPARTATE [cytoplasm] + L-Glutamate [mitochondrion] | several | - | - | -
PRO_GLU_mc | L-Proline [mitochondrion] + L-Glutamate [cytoplasm] ⇌ L-Glutamate [mitochondrion] + L-Proline [cytoplasm] | several | - | - | -
PRO_PROTON_vc | H+ [vacuole] + L-Proline [cytoplasm] → H+ [cytoplasm] + L-Proline [vacuole] | several | - | - | -
PRO_PROTON_rev_vc | H+ [vacuole] + L-Proline [vacuole] → H+ [cytoplasm] + L-Proline [cytoplasm] | several | - | - | -
PRO_mc | L-Proline [mitochondrion] ⇌ L-Proline [cytoplasm] | several | - | - | -
L_ASPARTATE_PROTON_vc | L-ASPARTATE [cytoplasm] + H+ [vacuole] → L-ASPARTATE [vacuole] + H+ [cytoplasm] | several | - | - | -
L_ASPARTATE_PROTON_rev_vc | H+ [vacuole] + L-ASPARTATE [vacuole] → L-ASPARTATE [cytoplasm] + H+ [cytoplasm] | several | - | - | -
L_ASPARTATE_pc | L-ASPARTATE [plastid] ⇌ L-ASPARTATE [cytoplasm] | several | - | - | -
L_ASPARTATE_xc | L-ASPARTATE [peroxisome] ⇌ L-ASPARTATE [cytoplasm] | several | - | - | -
GLT_PROTON_vc | H+ [vacuole] + L-Glutamate [cytoplasm] → H+ [cytoplasm] + L-Glutamate [vacuole] | several | - | - | -
GLT_PROTON_rev_vc | H+ [vacuole] + L-Glutamate [vacuole] → L-Glutamate [cytoplasm] + H+ [cytoplasm] | several | - | - | -
GLT_xc | L-Glutamate [peroxisome] ⇌ L-Glutamate [cytoplasm] | several | - | - | -
OAA_MAL_pc | L-Malate [cytoplasm] + OXALACETIC_ACID [plastid] ⇌ L-Malate [plastid] + OXALACETIC_ACID [cytoplasm] | several | - | - | -
OAA_ACONITATE_mc | H+ [cytoplasm] + OXALACETIC_ACID [mitochondrion] + CIS-ACONITATE [cytoplasm] ⇌ OXALACETIC_ACID [cytoplasm] + H+ [mitochondrion] + CIS-ACONITATE [mitochondrion] | several | - | - | -
CIT_ACONITATE_mc | CIS-ACONITATE [cytoplasm] + Citrate [mitochondrion] ⇌ Citrate [cytoplasm] + CIS-ACONITATE [mitochondrion] | several | - | - | -
ISOCITRATE_ACONITATE_mc | CIS-ACONITATE [cytoplasm] + THREO-DS-ISO-CITRATE [mitochondrion] ⇌ THREO-DS-ISO-CITRATE [cytoplasm] + CIS-ACONITATE [mitochondrion] | several | - | - | -
MAL_ACONITATE_mc | H+ [cytoplasm] + L-Malate [mitochondrion] + CIS-ACONITATE [cytoplasm] ⇌ L-Malate [cytoplasm] + H+ [mitochondrion] + CIS-ACONITATE [mitochondrion] | several | - | - | -
SUC_ACONITATE_mc | H+ [cytoplasm] + CIS-ACONITATE [cytoplasm] + Succinate [mitochondrion] ⇌ H+ [mitochondrion] + CIS-ACONITATE [mitochondrion] + Succinate [cytoplasm] | several | - | - | -
OAA_SUC_mc | OXALACETIC_ACID [mitochondrion] + Succinate [cytoplasm] ⇌ Succinate [mitochondrion] + OXALACETIC_ACID [cytoplasm] | several | - | - | -
OAA_CIT_mc | OXALACETIC_ACID [mitochondrion] + H+ [cytoplasm] + Citrate [cytoplasm] ⇌ H+ [mitochondrion] + Citrate [mitochondrion] + OXALACETIC_ACID [cytoplasm] | several | - | - | -
CIT_ISOCITRATE_mc | THREO-DS-ISO-CITRATE [cytoplasm] + Citrate [mitochondrion] ⇌ THREO-DS-ISO-CITRATE [mitochondrion] + Citrate [cytoplasm] | several | - | - | -
CIT_PROTON_vc | Citrate [cytoplasm] → Citrate [vacuole] | several | - | - | -
CIT_PROTON_rev_vc | 2 H+ [vacuole] + Citrate [vacuole] → 2 H+ [cytoplasm] + Citrate [cytoplasm] | several | - | - | -
CIT_xc | Citrate [peroxisome] ⇌ Citrate [cytoplasm] | several | - | - | -
MAL_CIT_mc | H+ [cytoplasm] + Citrate [cytoplasm] + L-Malate [mitochondrion] ⇌ L-Malate [cytoplasm] + Citrate [mitochondrion] + H+ [mitochondrion] | several | - | - | -
SUC_CIT_mc | Succinate [mitochondrion] + Citrate [cytoplasm] + H+ [cytoplasm] ⇌ H+ [mitochondrion] + Citrate [mitochondrion] + Succinate [cytoplasm] | several | - | - | -
SUC_FUM_mc | Succinate [mitochondrion] + Fumarate [cytoplasm] ⇌ Succinate [cytoplasm] + Fumarate [mitochondrion] | several | - | - | -
SUC_ISOCITRATE_mc | H+ [cytoplasm] + THREO-DS-ISO-CITRATE [cytoplasm] + Succinate [mitochondrion] ⇌ H+ [mitochondrion] + THREO-DS-ISO-CITRATE [mitochondrion] + Succinate [cytoplasm] | several | - | - | -
SUC_Pi_mc | Pi [cytoplasm] + Succinate [mitochondrion] ⇌ Pi [mitochondrion] + Succinate [cytoplasm] | several | - | - | -
SUC_SO4_mc | Succinate [mitochondrion] + Sulfate [cytoplasm] ⇌ Succinate [cytoplasm] + Sulfate [mitochondrion] | several | - | - | -
SUC_xc | Succinate [peroxisome] ⇌ Succinate [cytoplasm] | several | - | - | -
MAL_SO4_mc | L-Malate [mitochondrion] + Sulfate [cytoplasm] ⇌ Sulfate [mitochondrion] + L-Malate [cytoplasm] | several | - | - | -
MAL CIT reverse vc | L-Malate [cytoplasm] + Citrate [vacuole] → Citrate [cytoplasm] + L-Malate [vacuole] | several | - | - | -
MAL_CIT_vc | L-Malate [vacuole] + Citrate [cytoplasm] → L-Malate [cytoplasm] + Citrate [vacuole] | several | - | - | -
MAL_ISOCITRATE_mc | H+ [cytoplasm] + THREO-DS-ISO-CITRATE [cytoplasm] + L-Malate [mitochondrion] ⇌ L-Malate [cytoplasm] + H+ [mitochondrion] + THREO-DS-ISO-CITRATE [mitochondrion] | several | - | - | -
MAL_PROTON_vc | L-Malate [cytoplasm] → L-Malate [vacuole] | several | - | - | -
MAL_PROTON_rev_vc | H+ [vacuole] + L-Malate [vacuole] → L-Malate [cytoplasm] + H+ [cytoplasm] | several | - | - | -
MAL_Pi_mc | Pi [cytoplasm] + L-Malate [mitochondrion] ⇌ L-Malate [cytoplasm] + Pi [mitochondrion] | several | - | - | -
MAL_xc | L-Malate [peroxisome] ⇌ L-Malate [cytoplasm] | several | - | - | -
OAA_MAL_mc | OXALACETIC_ACID [mitochondrion] + L-Malate [cytoplasm] ⇌ OXALACETIC_ACID [cytoplasm] + L-Malate [mitochondrion] | several | - | - | -
OAA_ISOCITRATE_mc | OXALACETIC_ACID [mitochondrion] + H+ [cytoplasm] + THREO-DS-ISO-CITRATE [cytoplasm] ⇌ H+ [mitochondrion] + THREO-DS-ISO-CITRATE [mitochondrion] + OXALACETIC_ACID [cytoplasm] | several | - | - | -
OAA_Pi_mc | OXALACETIC_ACID [mitochondrion] + Pi [cytoplasm] ⇌ Pi [mitochondrion] + OXALACETIC_ACID [cytoplasm] | several | - | - | -
OAA_SO4_mc | OXALACETIC_ACID [mitochondrion] + Sulfate [cytoplasm] ⇌ Sulfate [mitochondrion] + OXALACETIC_ACID [cytoplasm] | several | - | - | -
OAA_xc | OXALACETIC_ACID [peroxisome] ⇌ OXALACETIC_ACID [cytoplasm] | several | - | - | -
THREO_DS_ISO_CITRATE_xc | THREO-DS-ISO-CITRATE [peroxisome] ⇌ THREO-DS-ISO-CITRATE [cytoplasm] | several | - | - | -
2K-ADIPATE_mc | 2K-ADIPATE [mitochondrion] ⇌ 2K-ADIPATE [cytoplasm] | several | - | - | -
2-METHYL-3-HYDROXY-BUTYRYL-COA_mc | 2-METHYL-3-HYDROXY-BUTYRYL-COA [mitochondrion] ⇌ 2-METHYL-3-HYDROXY-BUTYRYL-COA [cytoplasm] | several | - | - | -
2-METHYL-3-HYDROXY-BUTYRYL-COA_xc | 2-METHYL-3-HYDROXY-BUTYRYL-COA [peroxisome] ⇌ 2-METHYL-3-HYDROXY-BUTYRYL-COA [cytoplasm] | several | - | - | -
2-METHYL-ACETO-ACETYL-COA_mc | 2-METHYL-ACETO-ACETYL-COA [mitochondrion] ⇌ 2-METHYL-ACETO-ACETYL-COA [cytoplasm] | several | - | - | -
2-METHYL-ACETO-ACETYL-COA_xc | 2-METHYL-ACETO-ACETYL-COA [peroxisome] ⇌ 2-METHYL-ACETO-ACETYL-COA [cytoplasm] | several | - | - | -
3_HYDROXY_PROPIONATE_mc | 3-HYDROXY-PROPIONATE [mitochondrion] ⇌ 3-HYDROXY-PROPIONATE [cytoplasm] | several | - | - | -
3_HYDROXY_PROPIONATE_xc | 3-HYDROXY-PROPIONATE [peroxisome] ⇌ 3-HYDROXY-PROPIONATE [cytoplasm] | several | - | - | -
4_AMINO_BUTYRATE_mc | 4-AMINO-BUTYRATE [mitochondrion] ⇌ 4-AMINO-BUTYRATE [cytoplasm] | several | - | - | -
4_AMINO_BUTYRATE_PROTON_vc | H+ [vacuole] + 4-AMINO-BUTYRATE [cytoplasm] → 4-AMINO-BUTYRATE [vacuole] + H+ [cytoplasm] | several | - | - | -
4_AMINO_BUTYRATE_PROTON_rev_vc | H+ [vacuole] + 4-AMINO-BUTYRATE [vacuole] → 4-AMINO-BUTYRATE [cytoplasm] + H+ [cytoplasm] | several | - | - | -
5_METHYL_THF_pc | 5-METHYL-THF [plastid] ⇌ 5-METHYL-THF [cytoplasm] | several | - | - | -
ACETALD_mc | Acetaldehyde [mitochondrion] ⇌ Acetaldehyde [cytoplasm] | several | - | - | -
ACET_mc | Acetate [mitochondrion] ⇌ Acetate [cytoplasm] | several | - | - | -
ACET_pc | Acetate [plastid] ⇌ Acetate [cytoplasm] | several | - | - | -
ACET_xc | Acetate [peroxisome] ⇌ Acetate [cytoplasm] | several | - | - | -
ADP_pc | ADP [plastid] ⇌ ADP [cytoplasm] | several | - | - | -
AMP_ATP_xc | AMP [peroxisome] + ATP [cytoplasm] ⇌ ATP [peroxisome] + AMP [cytoplasm] | several | - | - | -
AMP_pc | AMP [plastid] ⇌ AMP [cytoplasm] | several | - | - | -
ARG_mc | L-Arginine [mitochondrion] ⇌ L-Arginine [cytoplasm] | several | - | - | -
ARG_CITRULLINE_mc | L-Arginine [mitochondrion] + L-CITRULLINE [cytoplasm] ⇌ L-CITRULLINE [mitochondrion] + L-Arginine [cytoplasm] | several | - | - | -
ARG_HIS_mc | L-Histidine [cytoplasm] + L-Arginine [mitochondrion] ⇌ L-Histidine [mitochondrion] + L-Arginine [cytoplasm] | several | - | - | -
ARG_LYS_mc | L-Arginine [mitochondrion] + L-Lysine [cytoplasm] ⇌ L-Arginine [cytoplasm] + L-Lysine [mitochondrion] | several | - | - | -
ARG_ORNITHINE_mc | L-Arginine [mitochondrion] + L-ORNITHINE [cytoplasm] ⇌ L-ORNITHINE [mitochondrion] + L-Arginine [cytoplasm] | several | - | - | -
ARG_PROTON_vc | H+ [vacuole] + L-Arginine [cytoplasm] → H+ [cytoplasm] + L-Arginine [vacuole] | several | - | - | -
ARG_PROTON_rev_vc | H+ [vacuole] + L-Arginine [vacuole] → H+ [cytoplasm] + L-Arginine [cytoplasm] | several | - | - | -
ARG_pc | L-Arginine [plastid] ⇌ L-Arginine [cytoplasm] | several | - | - | -
HIS_ORNITHINE_mc | L-ORNITHINE [cytoplasm] + L-Histidine [mitochondrion] ⇌ L-Histidine [cytoplasm] + L-ORNITHINE [mitochondrion] | several | - | - | -
HIS_CITRULLINE_mc | L-Histidine [mitochondrion] + L-CITRULLINE [cytoplasm] ⇌ L-CITRULLINE [mitochondrion] + L-Histidine [cytoplasm] | several | - | - | -
HIS_PROTON_vc | L-Histidine [cytoplasm] + H+ [vacuole] → L-Histidine [vacuole] + H+ [cytoplasm] | several | - | - | -
HIS_PROTON_rev_vc | H+ [vacuole] + L-Histidine [vacuole] → L-Histidine [cytoplasm] + H+ [cytoplasm] | several | - | - | -
HIS_pc | L-Histidine [plastid] ⇌ L-Histidine [cytoplasm] | several | - | - | -
ORNITHINE_CITRULLINE_mc | L-ORNITHINE [mitochondrion] + L-CITRULLINE [cytoplasm] ⇌ L-ORNITHINE [cytoplasm] + L-CITRULLINE [mitochondrion] | several | - | - | -
LYS_ORNITHINE_mc | L-ORNITHINE [cytoplasm] + L-Lysine [mitochondrion] ⇌ L-ORNITHINE [mitochondrion] + L-Lysine [cytoplasm] | several | - | - | -
LYS_PROTON_vc | H+ [vacuole] + L-Lysine [cytoplasm] → L-Lysine [vacuole] + H+ [cytoplasm] | several | - | - | -
LYS_PROTON_rev_vc | H+ [vacuole] + L-Lysine [vacuole] → L-Lysine [cytoplasm] + H+ [cytoplasm] | several | - | - | -
LYS_pc | L-Lysine [plastid] ⇌ L-Lysine [cytoplasm] | several | - | - | -
ORNITHINE_CITRULLINE_pc | L-ORNITHINE [plastid] + L-CITRULLINE [cytoplasm] ⇌ L-ORNITHINE [cytoplasm] + L-CITRULLINE [plastid] | several | - | - | -
L_CITRULLINE_pc | L-CITRULLINE [plastid] ⇌ L-CITRULLINE [cytoplasm] | several | - | - | -
ATP_ADP_Pi_pc | Pi [cytoplasm] + ATP [plastid] + ADP [cytoplasm] ⇌ Pi [plastid] + ATP [cytoplasm] + ADP [plastid] | several | - | - | -
ATP_ADP_mc | ATP [mitochondrion] + ADP [cytoplasm] ⇌ ADP [mitochondrion] + ATP [cytoplasm] | several | - | - | -
ATP_AMP_mc | ATP [mitochondrion] + AMP [cytoplasm] ⇌ ATP [cytoplasm] + AMP [mitochondrion] | several | - | - | -
ATP_pc | ATP [plastid] ⇌ ATP [cytoplasm] | several | - | - | -
CO2_ec | CARBON-DIOXIDE [extracellular] ⇌ CARBON-DIOXIDE [cytoplasm] | several | - | - | -
CO2_mc | CARBON-DIOXIDE [mitochondrion] ⇌ CARBON-DIOXIDE [cytoplasm] | several | - | - | -
CO2_pc | CARBON-DIOXIDE [plastid] ⇌ CARBON-DIOXIDE [cytoplasm] | several | - | - | -
CO2_xc | CARBON-DIOXIDE [peroxisome] ⇌ CARBON-DIOXIDE [cytoplasm] | several | - | - | -
Phytenate transport | phytenate [plastid] ⇌ phytenate [cytoplasm] | several | - | - | -
Phytenate transport | phytenate [peroxisome] ⇌ phytenate [cytoplasm] | several | - | - | -
CYS_mc | L-Cysteine [mitochondrion] ⇌ L-Cysteine [cytoplasm] | several | - | - | -
CYS_PROTON_vc | L-Cysteine [cytoplasm] + H+ [vacuole] → H+ [cytoplasm] + L-Cysteine [vacuole] | several | - | - | -
CYS_PROTON_rev_vc | L-Cysteine [vacuole] + H+ [vacuole] → L-Cysteine [cytoplasm] + H+ [cytoplasm] | several | - | - | -
Ca_ec | CAII [extracellular] → CAII [cytoplasm] | several | - | - | -
CA2_rev_vc | 3 H+ [vacuole] + CAII [cytoplasm] → 3 H+ [cytoplasm] + CAII [vacuole] | several | - | - | -
DHAP_Pi_pc | DIHYDROXY-ACETONE-PHOSPHATE [plastid] + Pi [cytoplasm] ⇌ DIHYDROXY-ACETONE-PHOSPHATE [cytoplasm] + Pi [plastid] | several | - | - | -
DHAP_3PGA_pc | 3-Phosphoglycerate [cytoplasm] + DIHYDROXY-ACETONE-PHOSPHATE [plastid] ⇌ 3-Phosphoglycerate [plastid] + DIHYDROXY-ACETONE-PHOSPHATE [cytoplasm] | several | - | - | -
3PGA_Pi_pc | Pi [cytoplasm] + 3-Phosphoglycerate [plastid] ⇌ 3-Phosphoglycerate [cytoplasm] + Pi [plastid] | several | - | - | -
GAP_3PGA_pc | Glyceraldehyde3-phosphate [plastid] + 3-Phosphoglycerate [cytoplasm] ⇌ 3-Phosphoglycerate [plastid] + Glyceraldehyde3-phosphate [cytoplasm] | several | - | - | -
GAP_Pi_pc | Glyceraldehyde3-phosphate [plastid] + Pi [cytoplasm] ⇌ Pi [plastid] + Glyceraldehyde3-phosphate [cytoplasm] | several | - | - | -
DIACYLGLYCEROL_pr | 1,2-Diacyl-sn-glycerol [plastid] ⇌ 1,2-Diacyl-sn-glycerol [endoplasmic reticulum] | several | - | - | -
dTMP_mc | dTMP [mitochondrion] ⇌ dTMP [cytoplasm] | several | - | - | -
dUMP_mc | dUMP [mitochondrion] ⇌ dUMP [cytoplasm] | several | - | - | -
dUMP_pc | dUMP [plastid] ⇌ dUMP [cytoplasm] | several | - | - | -
FORMATE_mc | Formate [mitochondrion] ⇌ Formate [cytoplasm] | several | - | - | -
FORMATE_pc | Formate [plastid] ⇌ Formate [cytoplasm] | several | - | - | -
FUM_pc | Fumarate [plastid] ⇌ Fumarate [cytoplasm] | several | - | - | -
FUM_PROTON_vc | 2 H+ [vacuole] + Fumarate [cytoplasm] ⇌ 2 H+ [cytoplasm] + Fumarate [vacuole] | several | - | - | -
Fatty_Acids_pc | Fatty-Acids [plastid] ⇌ Fatty-Acids [cytoplasm] | several | - | - | -
G6P_Pi_pc | GLC-6-P [plastid] + Pi [cytoplasm] ⇌ GLC-6-P [cytoplasm] + Pi [plastid] | several | - | - | -
GLC_pc | beta-D-Glucose [plastid] ⇌ beta-D-Glucose [cytoplasm] | several | - | - | -
GLC_PROTON_rev_vc | H+ [vacuole] + beta-D-Glucose [cytoplasm] → beta-D-Glucose [vacuole] + H+ [cytoplasm] | several | - | - | -
GLC_vc | beta-D-Glucose [vacuole] → beta-D-Glucose [cytoplasm] | several | - | - | -
Glucose transport | beta-D-Glucose [cytoplasm] → beta-D-Glucose [extracellular] | several | - | - | -
GLC_ec | H+ [extracellular] + beta-D-Glucose [extracellular] → beta-D-Glucose [cytoplasm] + H+ [cytoplasm] | several | - | - | -
GLUTACONYL_COA_mc | CO-A [cytoplasm] + GLUTACONYL-COA [mitochondrion] ⇌ GLUTACONYL-COA [cytoplasm] + CO-A [mitochondrion] | several | - | - | -
GLUTACONYL_COA_xc | GLUTACONYL-COA [peroxisome] + CO-A [cytoplasm] ⇌ CO-A [peroxisome] + GLUTACONYL-COA [cytoplasm] | several | - | - | -
GLYCEROL 3P pc | GLYCEROL-3P [mitochondrion] ⇌ GLYCEROL-3P [cytoplasm] | several | - | - | -
GLYCEROL_3P_pc | GLYCEROL-3P [plastid] ⇌ GLYCEROL-3P [cytoplasm] | several | - | - | -
GLYCOLLATE_pc | Glycolate [plastid] ⇌ Glycolate [cytoplasm] | several | - | - | -
GLYCERATE_GLYCOLLATE_pc | Glycerate [cytoplasm] + Glycolate [plastid] ⇌ Glycolate [cytoplasm] + Glycerate [plastid] | several | - | - | -
Glycolate_xc | Glycolate [peroxisome] ⇌ Glycolate [cytoplasm] | several | - | - | -
GLY_mc | Glycine [mitochondrion] ⇌ Glycine [cytoplasm] | several | - | - | -
GLY_PROTON_vc | H+ [vacuole] + Glycine [cytoplasm] → H+ [cytoplasm] + Glycine [vacuole] | several | - | - | -
GLY_PROTON_rev_vc | H+ [vacuole] + Glycine [vacuole] → Glycine [cytoplasm] + H+ [cytoplasm] | several | - | - | -
GLY_pc | Glycine [plastid] ⇌ Glycine [cytoplasm] | several | - | - | -
GLY_xc | Glycine [peroxisome] ⇌ Glycine [cytoplasm] | several | - | - | -
GMP_pc | GMP [plastid] ⇌ GMP [cytoplasm] | several | - | - | -
Glycerate_xc | Glycerate [peroxisome] ⇌ Glycerate [cytoplasm] | several | - | - | -
H2O_ec | H2O [extracellular] ⇌ H2O [cytoplasm] | several | - | - | -
H2O_mc | H2O [mitochondrion] ⇌ H2O [cytoplasm] | several | - | - | -
H2O_pc | H2O [plastid] ⇌ H2O [cytoplasm] | several | - | - | -
H2O_xc | H2O [peroxisome] ⇌ H2O [cytoplasm] | several | - | - | -
HOMO_CYS_pc | HOMO-CYS [plastid] ⇌ HOMO-CYS [cytoplasm] | several | - | - | -
plastidic HS diffusion | H2S [plastid] ⇌ H2S [cytoplasm] | several | - | - | -
Hydrogen sulfide demand | H2S [cytoplasm] → Hydrogen Sulfide [cell] | several | - | - | -
H_im | H+ [mitochondrial intermembrane space] → H+ [mitochondrion] | several | - | - | -
H_mc | H+ [cytoplasm] → H+ [mitochondrion] | several | - | - | -
H_pc | H+ [plastid] ⇌ H+ [cytoplasm] | several | - | - | -
H_xc | H+ [peroxisome] ⇌ H+ [cytoplasm] | several | - | - | -
ILE_mc | L-Isoleucine [mitochondrion] ⇌ L-Isoleucine [cytoplasm] | several | - | - | -
ILE_PROTON_vc | H+ [vacuole] + L-Isoleucine [cytoplasm] → H+ [cytoplasm] + L-Isoleucine [vacuole] | several | - | - | -
ILE_PROTON_rev_vc | H+ [vacuole] + L-Isoleucine [vacuole] → L-Isoleucine [cytoplasm] + H+ [cytoplasm] | several | - | - | -
ILE_pc | L-Isoleucine [plastid] ⇌ L-Isoleucine [cytoplasm] | several | - | - | -
INORGPYROPHOSPHAT-RXN:Inorganic pyrophosphatase | H2O + PPi → H+ + 2 Pi | cytoplasm | 3.6.1.1 | - | -
INORGPYROPHOSPHAT-RXN:Inorganic pyrophosphatase | PPi + H2O → H+ + 2 Pi | plastid | 3.6.1.1 | - | -
INORGPYROPHOSPHAT-RXN:Inorganic pyrophosphatase | H2O + PPi → H+ + 2 Pi | peroxisome | 3.6.1.1 | - | -
ISOBUTYRYL-COA_mc | ISOBUTYRYL-COA [mitochondrion] ⇌ ISOBUTYRYL-COA [cytoplasm] | several | - | - | -
ISOBUTYRYL-COA_xc | ISOBUTYRYL-COA [peroxisome] ⇌ ISOBUTYRYL-COA [cytoplasm] | several | - | - | -
K_ec | KI [extracellular] + H+ [extracellular] → H+ [cytoplasm] + KI [cytoplasm] | several | - | - | -
K_rev_vc | KI [cytoplasm] + H+ [vacuole] → H+ [cytoplasm] + KI [vacuole] | several | - | - | -
LEU_mc | L-Leucine [mitochondrion] ⇌ L-Leucine [cytoplasm] | several | - | - | -
LEU_PROTON_vc | H+ [vacuole] + L-Leucine [cytoplasm] → L-Leucine [vacuole] + H+ [cytoplasm] | several | - | - | -
LEU_PROTON_rev_vc | H+ [vacuole] + L-Leucine [vacuole] → H+ [cytoplasm] + L-Leucine [cytoplasm] | several | - | - | -
LEU_pc | L-Leucine [plastid] ⇌ L-Leucine [cytoplasm] | several | - | - | -
METHYLENE_THF_mc | METHYLENE-THF [mitochondrion] ⇌ METHYLENE-THF [cytoplasm] | several | - | - | -
METHYLENE_THF_pc | METHYLENE-THF [plastid] ⇌ METHYLENE-THF [cytoplasm] | several | - | - | -
MET_pc | L-Methionine [plastid] ⇌ L-Methionine [cytoplasm] | several | - | - | -
MET_PROTON_vc | H+ [vacuole] + L-Methionine [cytoplasm] → L-Methionine [vacuole] + H+ [cytoplasm] | several | - | - | -
MET_PROTON_rev_vc | H+ [vacuole] + L-Methionine [vacuole] → H+ [cytoplasm] + L-Methionine [cytoplasm] | several | - | - | -
Mg_ec | MGII [extracellular] → MGII [cytoplasm] | several | - | - | -
MG2_rev_vc | 2 H+ [vacuole] + MGII [cytoplasm] → 2 H+ [cytoplasm] + MGII [vacuole] | several | - | - | -
NH4_ec | NH3 [extracellular] → NH3 [cytoplasm] | several | - | - | -
NH4_mc | NH3 [mitochondrion] ⇌ NH3 [cytoplasm] | several | - | - | -
NH4_pc | NH3 [plastid] ⇌ NH3 [cytoplasm] | several | - | - | -
NH4_vc | NH3 [vacuole] ⇌ NH3 [cytoplasm] | several | - | - | -
NITRITE_pc | H+ [cytoplasm] + Nitrite [cytoplasm] → Nitrite [plastid] + H+ [plastid] | several | - | - | -
Nitrate_ec | Nitrate [extracellular] + 2 H+ [extracellular] → 2 H+ [cytoplasm] + Nitrate [cytoplasm] | several | - | - | -
NITRATE_PROTON_rev_vc | H+ [vacuole] + 2 Nitrate [cytoplasm] → 2 Nitrate [vacuole] + H+ [cytoplasm] | several | - | - | -
NITRATE_vc | Nitrate [vacuole] → Nitrate [cytoplasm] | several | - | - | -
O2_ec | OXYGEN-MOLECULE [extracellular] ⇌ OXYGEN-MOLECULE [cytoplasm] | several | - | - | -
O2_mc | OXYGEN-MOLECULE [mitochondrion] ⇌ OXYGEN-MOLECULE [cytoplasm] | several | - | - | -
O2_pc | OXYGEN-MOLECULE [plastid] ⇌ OXYGEN-MOLECULE [cytoplasm] | several | - | - | -
O2_xc | OXYGEN-MOLECULE [peroxisome] ⇌ OXYGEN-MOLECULE [cytoplasm] | several | - | - | -
PALMITATE_pc | Palmitate [plastid] ⇌ Palmitate [cytoplasm] | several | - | - | -
PALMITATE_xc | Palmitate [peroxisome] ⇌ Palmitate [cytoplasm] | several | - | - | -
PEP_Pi_pc | PHOSPHO-ENOL-PYRUVATE [plastid] + Pi [cytoplasm] ⇌ Pi [plastid] + PHOSPHO-ENOL-PYRUVATE [cytoplasm] | several | - | - | -
PHE_pc | L-Phenylalanine [plastid] ⇌ L-Phenylalanine [cytoplasm] | several | - | - | -
PHE_PROTON_vc | H+ [vacuole] + L-Phenylalanine [cytoplasm] → L-Phenylalanine [vacuole] + H+ [cytoplasm] | several | - | - | -
PHE_PROTON_rev_vc | H+ [vacuole] + L-Phenylalanine [vacuole] → L-Phenylalanine [cytoplasm] + H+ [cytoplasm] | several | - | - | -
PHOSPHORYL-CHOLINE_mc | PHOSPHORYL-CHOLINE [mitochondrion] ⇌ PHOSPHORYL-CHOLINE [cytoplasm] | several | - | - | -
PHOSPHORYL-ETHANOLAMINE_mc | PHOSPHORYL-ETHANOLAMINE [mitochondrion] ⇌ PHOSPHORYL-ETHANOLAMINE [cytoplasm] | several | - | - | -
PROPIONYL-COA_mc | PROPIONYL-COA [mitochondrion] ⇌ PROPIONYL-COA [cytoplasm] | several | - | - | -
PROPIONYL-COA_xc | PROPIONYL-COA [peroxisome] ⇌ PROPIONYL-COA [cytoplasm] | several | - | - | -
PROTON_PPi_rev_vc | PPi [cytoplasm] + H2O [cytoplasm] → H+ [vacuole] + 2 Pi [cytoplasm] | several | - | - | -
PYRUVATE_PROTON_mc | H+ [mitochondrion] + Pyruvate [mitochondrion] ⇌ H+ [cytoplasm] + Pyruvate [cytoplasm] | several | - | - | -
PYRUVATE_pc | Pyruvate [plastid] ⇌ Pyruvate [cytoplasm] | several | - | - | -
Photon_ep | Photon [extracellular] → Photon [plastid] | several | - | - | -
Pi_PROTON_mc | Pi [mitochondrion] + H+ [mitochondrion] ⇌ H+ [cytoplasm] + Pi [cytoplasm] | several | - | - | -
Pi_ec | 3 H+ [extracellular] + Pi [extracellular] → 3 H+ [cytoplasm] + Pi [cytoplasm] | several | - | - | -
Pi_xc | Pi [peroxisome] ⇌ Pi [cytoplasm] | several | - | - | -
RXN0-5330:NADH dehydrogenase (ubiquinone) | H+ [cytoplasm] + UBIQUINONE [mitochondrion innermembrane interacting with inter membrane space] + NADPH [cytoplasm] → UBIQUINOL [mitochondrion innermembrane interacting with inter membrane space] + NADP [cytoplasm] | several | 1.6.5.- | - | -
RXN0-5330:NADH dehydrogenase (ubiquinone) | H+ [mitochondrion] + NADPH [mitochondrion] + UBIQUINONE [mitochondrion innermembrane interacting with inter membrane space] → UBIQUINOL [mitochondrion innermembrane interacting with inter membrane space] + NADP [mitochondrion] | several | 1.6.5.- | - | -
RXN0-5330:NADH dehydrogenase (ubiquinone) | H+ [mitochondrion] + NADPH [mitochondrion] + UBIQUINONE [mitochondrion innermembrane interacting with cristal space] → UBIQUINOL [mitochondrion innermembrane interacting with cristal space] + NADP [mitochondrion] | several | 1.6.5.- | - | -
RXN0-5330:NADH dehydrogenase (ubiquinone) | H+ [mitochondrion] + UBIQUINONE [mitochondrion innermembrane interacting with inter membrane space] + NADH [mitochondrion] → UBIQUINOL [mitochondrion innermembrane interacting with inter membrane space] + NAD [mitochondrion] | several | 1.6.5.- | - | -
RXN0-5330:NADH dehydrogenase (ubiquinone) | H+ [mitochondrion] + UBIQUINONE [mitochondrion innermembrane interacting with cristal space] + NADH [mitochondrion] → UBIQUINOL [mitochondrion innermembrane interacting with cristal space] + NAD [mitochondrion] | several | 1.6.5.- | - | -
RXN-12486 | GDP-D-GLUCOSE + Pi → H+ + GLC-1-P + GDP | cytoplasm | - | - | -
RXN_14351_pc | MALTOSE [plastid] → MALTOSE [cytoplasm] | several | - | - | -
Maltose transport | MALTOSE [cytoplasm] → Maltose [extracellular] | several | - | - | -
SERINE-GLYOXYLATE-AMINOTRANSFERASE-RXN:Serine--glyoxylate aminotransferase | Glyoxalate + L-Serine → OH-PYR + Glycine | peroxisome | 2.6.1.45 | - | -
SER_mc | L-Serine [mitochondrion] ⇌ L-Serine [cytoplasm] | several | - | - | -
SER_PROTON_vc | H+ [vacuole] + L-Serine [cytoplasm] → L-Serine [vacuole] + H+ [cytoplasm] | several | - | - | -
SER_PROTON_rev_vc | H+ [vacuole] + L-Serine [vacuole] → L-Serine [cytoplasm] + H+ [cytoplasm] | several | - | - | -
SER_pc | L-Serine [plastid] ⇌ L-Serine [cytoplasm] | several | - | - | -
SER_xc | L-Serine [peroxisome] ⇌ L-Serine [cytoplasm] | several | - | - | -
SO4_ec | Sulfate [extracellular] + 3 H+ [extracellular] → 3 H+ [cytoplasm] + Sulfate [cytoplasm] | several | - | - | -
SO4_pc | Sulfate [plastid] ⇌ Sulfate [cytoplasm] | several | - | - | -
THF_mc | Tetrahydrofolate [mitochondrion] ⇌ Tetrahydrofolate [cytoplasm] | several | - | - | -
THF_pc | Tetrahydrofolate [plastid] ⇌ Tetrahydrofolate [cytoplasm] | several | - | - | -
THR_pc | L-Threonine [plastid] ⇌ L-Threonine [cytoplasm] | several | - | - | -
THR_PROTON_vc | H+ [vacuole] + L-Threonine [cytoplasm] → L-Threonine [vacuole] + H+ [cytoplasm] | several | - | - | -
THR_PROTON_rev_vc | L-Threonine [vacuole] + H+ [vacuole] → H+ [cytoplasm] + L-Threonine [cytoplasm] | several | - | - | -
TRP_pc | L-Tryptophan [plastid] ⇌ L-Tryptophan [cytoplasm] | several | - | - | -
TRP_PROTON_vc | H+ [vacuole] + L-Tryptophan [cytoplasm] → H+ [cytoplasm] + L-Tryptophan [vacuole] | several | - | - | -
TRP_PROTON_rev_vc | H+ [vacuole] + L-Tryptophan [vacuole] → L-Tryptophan [cytoplasm] + H+ [cytoplasm] | several | - | - | -
TYR_pc | L-Tyrosine [plastid] ⇌ L-Tyrosine [cytoplasm] | several | - | - | -
TYR_PROTON_vc | H+ [vacuole] + L-Tyrosine [cytoplasm] → L-Tyrosine [vacuole] + H+ [cytoplasm] | several | - | - | -
TYR_PROTON_rev_vc | H+ [vacuole] + L-Tyrosine [vacuole] → H+ [cytoplasm] + L-Tyrosine [cytoplasm] | several | - | - | -
UREA_mc | Urea [mitochondrion] ⇌ Urea [cytoplasm] | several | - | - | -
VAL_mc | L-Valine [mitochondrion] ⇌ L-Valine [cytoplasm] | several | - | - | -
VAL_PROTON_vc | H+ [vacuole] + L-Valine [cytoplasm] → L-Valine [vacuole] + H+ [cytoplasm] | several | - | - | -
VAL_PROTON_rev_vc | H+ [vacuole] + L-Valine [vacuole] → H+ [cytoplasm] + L-Valine [cytoplasm] | several | - | - | -
VAL_pc | L-Valine [plastid] ⇌ L-Valine [cytoplasm] | several | - | - | -
WATER_vc | H2O [vacuole] ⇌ H2O [cytoplasm] | several | - | - | -
X5P_Pi_pc | XYLULOSE-5-PHOSPHATE [plastid] + Pi [cytoplasm] ⇌ XYLULOSE-5-PHOSPHATE [cytoplasm] + Pi [plastid] | several | - | - | -
pALA_biomass | Protein tranlocation cost + Protein polymerisation cost + H2O + Protein processing cost + Charged ALA tRNAs → 2 H+ + ALA_tRNAs + pALA | cytoplasm | - | - | -
pARG_biomass | Charged ARG tRNAs + Protein polymerisation cost + Protein tranlocation cost + H2O + Protein processing cost → ARG_tRNAs + 2 H+ + pARG | cytoplasm | - | - | -
pASN_biomass | Protein tranlocation cost + Protein polymerisation cost + Protein processing cost + H2O + Charged ASN tRNAs → 2 H+ + ASN_tRNAs + pASN | cytoplasm | - | - | -
pASP_biomass | Charged ASP tRNAs + Protein tranlocation cost + Protein polymerisation cost + H2O + Protein processing cost → 2 H+ + pASP + ASP_tRNAs | cytoplasm | - | - | -
pCYS_biomass | Charged CYS tRNAs + Protein tranlocation cost + H2O + Protein polymerisation cost + Protein processing cost → 2 H+ + Charged CYS tRNAs + pCYS | cytoplasm | - | - | -
pGLN_biomass | Protein tranlocation cost + Protein polymerisation cost + H2O + Protein processing cost + Charged GLN tRNAs → 2 H+ + pGLN + GLN_tRNAs | cytoplasm | - | - | -
pGLU_biomass | Charged GLT tRNAs + Protein tranlocation cost + Protein polymerisation cost + H2O + Protein processing cost → 2 H+ + pGLU + GLT_tRNAs | cytoplasm | - | - | -
pGLY_biomass | Charged GLY tRNAs + Protein polymerisation cost + Protein tranlocation cost + H2O + Protein processing cost → 2 H+ + GLY_tRNAs + pGLY | cytoplasm | - | - | -
pHIS_biomass | H2O + Protein tranlocation cost + Protein polymerisation cost + Protein processing cost + Charged HIS tRNAs → 2 H+ + HIS_tRNAs + pHIS | cytoplasm | - | - | -
pILE_biomass | Charged ILE tRNAs + H2O + Protein tranlocation cost + Protein processing cost + Protein polymerisation cost → 2 H+ + pILE + ILE_tRNAs | cytoplasm | - | - | -
pLEU_biomass | Charged LEU tRNAs + Protein polymerisation cost + Protein tranlocation cost + H2O + Protein processing cost → 2 H+ + LEU_tRNAs + pLEU | cytoplasm | - | - | -
pLYS_biomass | Charged LYS tRNAs + Protein tranlocation cost + H2O + Protein processing cost + Protein polymerisation cost → 2 H+ + LYS_tRNAs + pLYS | cytoplasm | - | - | -
pMET_biomass | Protein tranlocation cost + Charged MET tRNAs + Protein polymerisation cost + H2O + Protein processing cost → 2 H+ + pMET + MET_tRNAs | cytoplasm | - | - | -
pPHE_biomass | Charged PHE tRNAs + Protein tranlocation cost + H2O + Protein polymerisation cost + Protein processing cost → 2 H+ + pPHE + PHE_tRNAs | cytoplasm | - | - | -
pPRO_biomass | Charged PRO tRNAs + Protein tranlocation cost + Protein polymerisation cost + Protein processing cost + H2O → 2 H+ + pPRO + Charged PRO tRNAs | cytoplasm | - | - | -
pSER_biomass | Protein tranlocation cost + Protein processing cost + H2O + Protein polymerisation cost + Charged SER tRNAs → 2 H+ + pSER + SER_tRNAs | cytoplasm | - | - | -
pTHR_biomass | Protein tranlocation cost + H2O + Protein processing cost + Charged THR tRNAs + Protein polymerisation cost → 2 H+ + THR_tRNAs + pTHR | cytoplasm | - | - | -
pTRP_biomass | Charged TRP tRNAs + Protein tranlocation cost + H2O + Protein processing cost + Protein polymerisation cost → 2 H+ + Charged TRP tRNAs + pTRP | cytoplasm | - | - | -
pTYR_biomass | Charged TYR tRNAs + Protein polymerisation cost + Protein tranlocation cost + H2O + Protein processing cost → 2 H+ + TYR_tRNAs + pTYR | cytoplasm | - | - | -
pVAL_biomass | H2O + Protein polymerisation cost + Protein tranlocation cost + Charged VAL tRNAs + Protein processing cost → 2 H+ + pVAL + VAL_tRNAs | cytoplasm | - | - | -
2.1.1.104-caffeoyl-CoA O-methyltransferase | CAFFEOYL-COA + S-ADENOSYLMETHIONINE → FERULOYL-COA + ADENOSYL-HOMO-CYS + H+ | cytoplasm | - | - | -
isopentenyl pyrophosphate transporter | DELTA3-ISOPENTENYL-PP [cytoplasm] ⇌ DELTA3-ISOPENTENYL-PP [plastid] | several | - | - | -
L_1_PHOSPHATIDYL_ETHANOLAMINE_rc | L-1-PHOSPHATIDYL-ETHANOLAMINE [endoplasmic reticulum] → L-1-PHOSPHATIDYL-ETHANOLAMINE [cytoplasm] | several | - | - | -
L_1_PHOSPHATIDYL_ETHANOLAMINE_mc | L-1-PHOSPHATIDYL-ETHANOLAMINE [cytoplasm] → L-1-PHOSPHATIDYL-ETHANOLAMINE [mitochondrion] | several | - | - | -
L-galactono-1,4-lactone transporter | L-galactono-1,4-lactone [cytoplasm] → L-galactono-1,4-lactone [mitochondrion] | several | - | - | -
ASCORBATE transporter | L-Ascorbate [mitochondrion] → L-Ascorbate [cytoplasm] | several | - | - | -
ASCORBATE transporter | L-Ascorbate [cytoplasm] → L-Ascorbate [plastid] | several | - | - | -
ASCORBATE plastid demand | L-Ascorbate [plastid] → ASCORBATE [cell] | several | - | - | -
ASCORBATE cytosolic transport | L-Ascorbate [cytoplasm] → ASCORBATE [cell] | several | - | - | -
Gamma-glutamylcysteine transporter | Gamma-glutamylcysteine [plastid] → Gamma-glutamylcysteine [cytoplasm] | several | - | - | -
Glutathione transporter | GSH [cytoplasm] → GSH [mitochondrion] | several | - | - | -
GLUTATHIONE mitochondrial demand | GSH [mitochondrion] → GLUTATHIONE [cell] | several | - | - | -
Hydrogen sulfide demand | H2S [plastid] → Hydrogen Sulfide [cell] | several | - | - | -
HYDROGEN PEROXIDE demand | HYDROGEN-PEROXIDE [plastid] → Hydrogen peroxide [cell] | several | - | - | -
HYDROGEN PEROXIDE demand | HYDROGEN-PEROXIDE [mitochondrion] → Hydrogen peroxide [cell] | several | - | - | -
HYDROGEN PEROXIDE demand | HYDROGEN-PEROXIDE [peroxisome] → Hydrogen peroxide [cell] | several | - | - | -
HYDROGEN PEROXIDE demand | HYDROGEN-PEROXIDE [cytoplasm] → Hydrogen peroxide [cell] | several | - | - | -
Superoxide cytosol demand | SUPER-OXIDE [cytoplasm] → Super oxide anion [cell] | several | - | - | -
Super oxide plastid demand | SUPER-OXIDE [plastid] → Super oxide anion [cell] | several | - | - | -
Sulfite plastid demand | Sulfite [plastid] → Sulfite [cell] | several | - | - | -
Sulfite mitochondrial demand | Sulfite [mitochondrion] → Sulfite [cell] | several | - | - | -
GLUTATHIONE plastid demand | GSH [plastid] → GLUTATHIONE [cell] | several | - | - | -
GLUTATHIONE cytosolic transport | GSH [cytoplasm] → GLUTATHIONE [cell] | several | - | - | -
OXIDIZED_GLUTATHIONE plastid demand | OXIDIZED-GLUTATHIONE [plastid] → OXIDIZED_GLUTATHIONE [cell] | several | - | - | -
OXIDIZED_GLUTATHIONE mitochondrial demand | OXIDIZED-GLUTATHIONE [mitochondrion] → OXIDIZED_GLUTATHIONE [cell] | several | - | - | -
ASCORBATE mitochondrial demand | L-Ascorbate [mitochondrion] → ASCORBATE [cell] | several | - | - | -
L_DEHYDRO_ASCORBATE plastid demand | L-DEHYDRO-ASCORBATE [plastid] → L DEHYDRO ASCORBATE [cell] | several | - | - | -
L_DEHYDRO_ASCORBATE mitochondrial demand | L-DEHYDRO-ASCORBATE [mitochondrion] → L DEHYDRO ASCORBATE [cell] | several | - | - | -
ASN_PROTON_rev_vc | H+ [vacuole] + L-Asparagine [vacuole] → H+ [cytoplasm] + L-Asparagine [cytoplasm] | several | - | - | -
ASN_PROTON_vc | H+ [vacuole] + L-Asparagine [cytoplasm] → L-Asparagine [vacuole] + H+ [cytoplasm] | several | - | - | -
FRU_PROTON_rev_vc | H+ [vacuole] + FRU [cytoplasm] → FRU [vacuole] + H+ [cytoplasm] | several | - | - | -
FRU_vc | FRU [vacuole] → FRU [cytoplasm] | several | - | - | -
Fructose transport | FRU [cytoplasm] → Fructose [extracellular] | several | - | - | -
L_ALPHA_ALANINE_PROTON_rev_vc | H+ [vacuole] + L-ALPHA-ALANINE [vacuole] → H+ [cytoplasm] + L-ALPHA-ALANINE [cytoplasm] | several | - | - | -
L_ALPHA_ALANINE_PROTON_vc | H+ [vacuole] + L-ALPHA-ALANINE [cytoplasm] → H+ [cytoplasm] + L-ALPHA-ALANINE [vacuole] | several | - | - | -
SUCROSE_PROTON_rev_vc | H+ [vacuole] + Sucrose [vacuole] → H+ [cytoplasm] + Sucrose [cytoplasm] | several | - | - | -
SUCROSE_PROTON_vc | H+ [vacuole] + Sucrose [cytoplasm] → H+ [cytoplasm] + Sucrose [vacuole] | several | - | - | -
Sucrose transport | Sucrose [cytoplasm] → Sucrose [extracellular] | several | - | - | -
Sucrose_ec | H+ [extracellular] + Sucrose [extracellular] → Sucrose [cytoplasm] + H+ [cytoplasm] | several | - | - | -
Extracellular invertase | Sucrose + H2O → beta-D-Glucose + Fructose | extracellular | - | - | -